iPN730_etac (itsamit/Lachancea-kluyveri): genome-scale metabolic model of an organism or community that the file does not name
File iPN730_etac.xml in the GitHub repository itsamit/Lachancea-kluyveri.

The model has 1243 reactions, 1238 metabolites and 729 genes. Metabolites by compartment: cytosol 638, mitochondria 242, extra_organism 168, peroxisome 80, nucleus 41, endoplasmic_Reticulum 28, vacuole 24, Golgi_Apparatus 17.
The model file names no subsystems; reactions are grouped by the subsystem or pathway that their identifiers have in BiGG, VMH, KEGG or MetaCyc, so a group may be only a fragment of its pathway.

Subsystems (reactions, genes):
- Reactions with no subsystem: 273, 209
- Exchange and demand reactions: 169, 0
- Transport, extracellular: 59, 59
- Purine metabolism: 58, 37
- Transport, Mitochondrial: 42, 18
- Pyrimidine metabolism: 39, 26
- Aminoacyl-tRNA biosynthesis: 29, 30
- Transport: 27, 15
- Sphingolipid metabolism: 22, 12
- Glycine, serine and threonine metabolism: 20, 18
- Glycolysis / Gluconeogenesis: 19, 19
- Transport, Vacuolar: 18, 9
- Arginine and proline metabolism: 18, 14
- Fatty acid biosynthesis: 15, 12
- Phenylalanine, tyrosine and tryptophan biosynthesis: 14, 11
- Pyruvate metabolism: 14, 13
- Fatty acid elongation: 13, 3
- Transport, Peroxisomal: 13, 4
- Nicotinate and nicotinamide metabolism: 12, 8
- Cysteine and methionine metabolism: 12, 11
- Porphyrin and chlorophyll metabolism: 11, 11
- Alanine, aspartate and glutamate metabolism: 11, 11
- Tryptophan metabolism: 11, 16
- Phospholipid Biosynthesis: 10, 12
- Pentose phosphate pathway: 10, 13
- One carbon pool by folate: 10, 12
- Transport, Endoplasmic Reticular: 10, 0
- Histidine metabolism: 9, 8
- Valine, leucine and isoleucine biosynthesis: 9, 7
- Citrate cycle (TCA cycle): 8, 13
- Glutathione metabolism: 8, 9
- Folate biosynthesis: 8, 6
- Ubiquinone and other terpenoid-quinone biosynthesis: 8, 12
- Terpenoid backbone biosynthesis: 8, 7
- Riboflavin metabolism: 7, 6
- Thiamine metabolism: 7, 4
- Oxidative Phosphorylation: 7, 46
- Fructose and mannose metabolism: 7, 8
- Glycerophospholipid metabolism: 6, 6
- Phenylalanine metabolism: 6, 12
- Valine, leucine, and isoleucine metabolism: 6, 3
- Inositol phosphate metabolism: 6, 4
- fatty acid beta-oxidation II (peroxisome): 5, 1
- Glycerolipid metabolism: 5, 7
- Galactose metabolism: 5, 4
- Threonine and Lysine Metabolism: 5, 3
- Steroid biosynthesis: 5, 6
- Transport, Nuclear: 5, 0
- Vitamin B6 metabolism: 4, 3
- Pantothenate and CoA biosynthesis: 4, 4
- Phospholipid Metabolism: 4, 3
- Methane metabolism: 4, 5
- Pentose and glucuronate interconversions: 4, 3
- Starch and sucrose metabolism: 4, 8
- L-leucine degradation III: 3, 8
- Sulfur metabolism: 3, 5
- trans-4-hydroxy-L-proline degradation I: 3, 2
- Amino sugar and nucleotide sugar metabolism: 3, 2
- Alternate Carbon Metabolism: 3, 4
- Fatty Acid Metabolism: 3, 3
- Fatty Acid Degradation: 3, 4
- Valine, leucine and isoleucine degradation: 3, 1
- Biotin metabolism: 3, 3
- superpathway of ergosterol biosynthesis I: 3, 4
- Glyoxylate and dicarboxylate metabolism: 3, 3
- long-chain fatty acid activation: 2, 2
- Propanoate metabolism: 2, 2
- aspartate superpathway: 2, 1
- Synthesis and degradation of ketone bodies: 2, 1
- L-tryptophan degradation V (side chain pathway): 2, 3
- Transport, Golgi Apparatus: 2, 2
- Cyanoamino acid metabolism: 2, 3
- (aminomethyl)phosphonate degradation: 2, 2
- beta-Alanine metabolism: 2, 2
- Lysine biosynthesis: 2, 2
- Carbon fixation in photosynthetic organisms: 2, 2
- Sterol Metabolism: 2, 2
- Butanoate metabolism: 2, 1
- aldoxime degradation: 2, 1
- Methionine Metabolism: 2, 2
- L-threonine degradation V: 2, 3
- sedoheptulose bisphosphate bypass: 1, 2
- L-asparagine degradation I: 1, 1
- pyridoxal 5'-phosphate salvage I: 1, 1
- phenylethyl acetate biosynthesis: 1, 1
- trehalose biosynthesis I: 1, 3
- L-isoleucine degradation II: 1, 3
- superpathway of branched chain amino acid biosynthesis: 1, 1
- pyruvate fermentation to acetate and lactate I: 1, 5
- pyrimidine deoxyribonucleotides biosynthesis from CTP: 1, 1
- indole-3-acetate biosynthesis V (bacteria and fungi): 1, 3
- superpathway of chorismate metabolism: 1, 1
- Glycoprotein Metabolism: 1, 1
- Carbon fixation pathways in prokaryotes: 1, 4
- superpathway of allantoin degradation in yeast: 1, 1
- N-Glycan biosynthesis: 1, 1
- Taurine and hypotaurine metabolism: 1, 1
- Purine and Pyrimidine Biosynthesis: 1, 1
- L-glutamate biosynthesis III: 1, 1
- ammonia assimilation cycle III: 1, 1
- pyrimidine deoxyribonucleosides degradation: 1, 1
- pyrimidine nucleobases salvage II: 1, 1
- tetradecanoate biosynthesis (mitochondria): 1, 2
- L-alanine degradation II (to D-lactate): 1, 1
- sporopollenin precursors biosynthesis: 1, 1
- superpathway of fatty acid biosynthesis II (plant): 1, 2
- purine nucleobases degradation I (anaerobic): 1, 1
- purine nucleotides degradation II (aerobic): 1, 1
- indole-3-acetate biosynthesis III (bacteria): 1, 1
- purine deoxyribonucleosides degradation I: 1, 1
- C5-Branched dibasic acid metabolism: 1, 2
- L-arginine degradation X (arginine monooxygenase pathway): 1, 2
- adenosylcobalamin biosynthesis II (aerobic): 1, 1
- 1D-myo-inositol hexakisphosphate biosynthesis I (from Ins(1,4,5)P3): 1, 1
- phenylethanol biosynthesis: 1, 2
- UTP and CTP dephosphorylation II: 1, 1
- Pyridoxine Metabolism: 1, 1
- pyruvate fermentation to ethanol II: 1, 1
- pyrimidine deoxyribonucleotides de novo biosynthesis II: 1, 1
- S-methyl-5-thio-alpha-D-ribose 1-phosphate degradation II: 1, 1
- adenine salvage: 1, 1
- superpathway of purines degradation in plants: 1, 1
- pentose phosphate pathway (oxidative branch) I: 1, 1
- spermine and spermidine degradation I: 1, 1
- pyrimidine ribonucleosides salvage II: 1, 1
- allantoin degradation to glyoxylate II: 1, 1
- 2-deoxy-D-glucose 6-phosphate degradation: 1, 1
- Streptomycin biosynthesis: 1, 2
- Biosynthesis of unsaturated fatty acids: 1, 1
- D-Alanine metabolism: 1, 0
- Cofactor and Prosthetic Group Biosynthesis: 1, 0
- Folate Metabolism: 1, 0
- Lysine metabolism: 1, 0
- Methionine and cysteine metabolism: 1, 0
- Alanine and Aspartate Metabolism: 1, 0
- Aminobenzoate degradation: 1, 1

Biomass reaction biomass SC5 notrace R biomass SC5 notrace: 1.1348 1 3 beta Glucan + 5.3e-05 phosphatidyl 1D myo inositol yeast specific + 0.4588 L_Alanine + 0.046 AMP + 0.1607 L_Arginine + 0.1017 L_Asparagine + 0.2975 L_Aspartate + 59.276 ATP + 0.0447 CMP + 1.7e-05 ps_BS + 4.5e-05 psetha_BS + 0.0066 L_Cysteine + 0.0036 dAMP + 0.0024 dCMP + 0.0024 dGMP + 0.0036 dTMP + 0.0007 Ergosterol + 0.1054 L_Glutamine + 0.3018 L_Glutamate + 0.2904 Glycine + 0.5185 Glycogen + 0.046 GMP + 59.276 H2O + 0.0663 L_Histidine + 0.1927 L_Isoleucine + 0.2964 L_Leucine + 0.2862 L_Lysine + 0.8079 Mannan + 0.0507 L_Methionine + 6e-06 Phosphatidate yeast specific + 6e-05 Lecithin + 0.1339 L_Phenylalanine + 0.1647 L_Proline + 0.00099 Riboflavin + 0.1854 L_Serine + 0.02 Sulfate + 0.1914 L_Threonine + 0.0234 TRHL + 6.6e-05 Triglyceride + 0.0284 L_Tryptophan + 0.102 L_Tyrosine + 0.0599 UMP + 0.2646 L_Valine + 0.0015 Zymosterol => 59.276 ADP + 58.7 H plus + 59.305 Phosphate